Pathway: Teichoic acid biosynthesis - Escherichia coli K-12 BW2952
KEGG pathway ebw00552
Organism: Escherichia coli K-12 BW2952 (Prokaryotes > Bacteria > Enterobacteria > Escherichia)
Derived from the reference map by orthology, which does not show that the pathway is active here.
Class: Metabolism > Glycan biosynthesis and metabolism

Reactions:
- di-trans,poly-cis-Undecaprenyl diphosphate => di-trans,poly-cis-Undecaprenyl phosphate. di-trans,poly-cis-Undecaprenyl diphosphate + H2O <=> di-trans,poly-cis-Undecaprenyl phosphate + Orthophosphate (R05627, EC 3.6.1.27). Catalysed by undecaprenyl-diphosphatase: bacA (BWG_2768); undecaprenyl-diphosphatase: ybjG (BWG_0694).
- UDP-N-acetyl-D-glucosamine + di-trans,poly-cis-Undecaprenyl phosphate => N-Acetyl-alpha-D-glucosaminyl-diphospho-ditrans,octacis-undecaprenol. UDP-N-acetyl-D-glucosamine + di-trans,poly-cis-Undecaprenyl phosphate <=> N-Acetyl-alpha-D-glucosaminyl-diphospho-ditrans,octacis-undecaprenol + UMP (R12859, EC 2.7.8.33). Catalysed by UDP-GlcNAc:undecaprenyl-phosphate/decaprenyl-phosphate GlcNAc-1-phosphate transferase: rfe (BWG_3466).
